Caprolactam degradation in Kluyveromyces marxianus
Subsystem of The Consensus Genome-Scale Metabolic Model of Kluyveromyces marxianus (LabFisUFV/KmarxianusEthanol), a genome-scale metabolic model of Kluyveromyces marxianus. It holds 4 reactions and 13 genes.

- 6-hydroxyhexanoic acid + NADP(+) <=> adipate semialdehyde + H+ + NADPH in the cytoplasm. 6-Hydroxyhexanoate:NADP+ oxidoreductase (EC 1.1.1.2), encoded by ADH1 or ADH2 or ADH3 or ADH4 or ADH6 or GRE2.
- adipate semialdehyde + H2O + NADP(+) <=> adipate + H+ + NADPH in the cytoplasm. 6-oxohexanoate:NADP oxidoreductase (EC 1.2.1.4, 1.2.1.63), encoded by ALD2 or ALD4 or ALD5 or ALD6 or aldA.
- 5-carboxy-2-pentenoyl-CoA + H2O <=> (3S)-3-hydroxyadipyl-CoA in the cytoplasm. (3S)-3-hydroxyacyl-CoA hydro-lyase (EC 4.2.1.17), encoded by FOX2.
- (3S)-3-hydroxyadipyl-CoA + NAD <=> 3-oxoadipyl-CoA + H+ + NADH in the cytoplasm. (S)-3-hydroxyacyl-CoA:NAD+ oxidoreductase (EC 1.1.1.35), encoded by FOX2 or KLMA_30357.

Genes: ALD2, ALD4, ALD5, ALD6, aldA, ADH1, ADH2, ADH3, ADH4, ADH6, GRE2, FOX2, KLMA_30357